modelSCE_hLF (edkerk/pcSecYeastSpecies): Reactions with no subsystem (part 39 of 120)
Organism: Saccharomyces cerevisiae S288C
21266 reactions and 874 genes.

8870. YNL280C_COPII_TransM_ERGL1B_sec_Sec12p_Sar1p_Sec23p_Sec24p_Bet1p_Bos1p_complex Pre budding complex forming for soluble proteins
   H2O + GTP + YNL280C => H+ + phosphate + GDP + YNL280C_COP_coated  (endoplasmic reticulum)

8871. YNL280C Mature
   YNL280C => YNL280C_mature  (Golgi)

8872. YNL280C_mature_GLER3_final demand
   YNL280C_mature => YNL280C_folding  (endoplasmic reticulum)

8873. YNL292W folding into n
   YNL292W_peptide => YNL292W_folding  (nucleus)

8874. YNL292W Misfolding
   YNL292W_folding => YNL292W_misfolding  (nucleus)

8875. YNL292W Misfolding
   YNL292W_misfolding => YNL292W_subunit  (nucleus)

8876. YNL315C folding into m
   YNL315C_peptide => YNL315C_folding  (mitochondrion)

8877. YNL315C Misfolding
   YNL315C_folding => YNL315C_misfolding  (mitochondrion)

8878. YNL315C Misfolding
   YNL315C_misfolding => YNL315C_subunit  (mitochondrion)

8879. YNL318C ERAD misfold sec Kar2p complex
   14 H2O + 14 ATP + YNL318C => 14 H+ + 14 phosphate + 14 ADP + YNL318C_misf  (endoplasmic reticulum)

8880. YNL318C_ERAD2B
   YNL318C_misf => YNL318C_misf_G1  (endoplasmic reticulum)

8881. YNL318C_ER no real function3
   YNL318C_misf_G1 => YNL318C_misf_G2  (endoplasmic reticulum)

8882. YNL318C_ER no real function4
   YNL318C_misf_G2 => YNL318C_misf_G3  (endoplasmic reticulum)

8883. YNL318C_GPImisfoldII
   YNL318C_misf_G3 => YNL318C_misf_G4  (endoplasmic reticulum)

8884. YNL318C_Survaliancecplx formation of misfoled protein_Yos9p_Hrd3p_Hrd1p_Usa1p_Der1p
   YNL318C_misf_G4 => YNL318C_misf_G5  (endoplasmic reticulum)

8885. YNL318C_cycle_accumulation
   YNL318C_misf => YNL318C_misf2  (endoplasmic reticulum)

8886. YNL318C cycle accumulation sec acc kar2p complex
   140 H2O + 140 ATP + YNL318C_misf2 => 140 H+ + 140 phosphate + 140 ADP + YNL318C_misfolding_acc  (endoplasmic reticulum)

8887. YNL318C ERAD sec Dsk2p Rad23p Uba1p complex
   YNL318C_misf_G6 => YNL318C_misfolding  (cytoplasm)

8888. YNL318C_degradation_misfolding_c
   YNL318C_misfolding => YNL318C_subunit  (cytoplasm)

8889. r_YNL318C_subunit_degradation
   702 H2O + 702 ATP + YNL318C_subunit => 702 H+ + 702 phosphate + 23 L-glutamate + 19 L-methionine + 22 L-alanine + 14 L-glutamine + 702 ADP + 17 L-aspartate + 43 L-glycine + 14 L-arginine + 29 L-asparagine + 36 L-serine + 10 L-cysteine + 7 L-histidine + 68 L-isoleucine + 17 L-proline + 37 L-threonine + 11 L-tryptophan + 24 L-tyrosine + 54 L-leucine + 27 L-lysine + 37 L-phenylalanine + 32 L-valine  (cytoplasm)

8890. YNL318C_COPII_TransM_ERGL1B_sec_Sec12p_Sar1p_Sec23p_Sec24p_Bet1p_Bos1p_complex Pre budding complex forming for soluble proteins
   H2O + GTP + YNL318C => H+ + phosphate + GDP + YNL318C_COP_coated  (endoplasmic reticulum)

8891. YNL318C Mature
   YNL318C => YNL318C_mature  (Golgi)

8892. YNL325C ERAD misfold sec Kar2p complex
   22 H2O + 22 ATP + YNL325C => 22 H+ + 22 phosphate + 22 ADP + YNL325C_misf  (endoplasmic reticulum)

8893. YNL325C_ERAD2B
   YNL325C_misf => YNL325C_misf_G1  (endoplasmic reticulum)

8894. YNL325C_ER no real function3
   YNL325C_misf_G1 => YNL325C_misf_G2  (endoplasmic reticulum)

8895. YNL325C_ER no real function4
   YNL325C_misf_G2 => YNL325C_misf_G3  (endoplasmic reticulum)

8896. YNL325C_GPImisfoldII
   YNL325C_misf_G3 => YNL325C_misf_G4  (endoplasmic reticulum)

8897. YNL325C_Survaliancecplx formation of misfoled protein_Yos9p_Hrd3p_Hrd1p_Usa1p_Der1p
   YNL325C_misf_G4 => YNL325C_misf_G5  (endoplasmic reticulum)

8898. YNL325C_cycle_accumulation
   YNL325C_misf => YNL325C_misf2  (endoplasmic reticulum)

8899. YNL325C cycle accumulation sec acc kar2p complex
   220 H2O + 220 ATP + YNL325C_misf2 => 220 H+ + 220 phosphate + 220 ADP + YNL325C_misfolding_acc  (endoplasmic reticulum)

8900. YNL325C ERAD sec Dsk2p Rad23p Uba1p complex
   YNL325C_misf_G6 => YNL325C_misfolding  (cytoplasm)

8901. YNL325C_degradation_misfolding_c
   YNL325C_misfolding => YNL325C_subunit  (cytoplasm)

8902. r_YNL325C_subunit_degradation
   1142 H2O + 1142 ATP + YNL325C_subunit => 1142 H+ + 1142 phosphate + 53 L-glutamate + 21 L-methionine + 35 L-alanine + 28 L-glutamine + 1142 ADP + 69 L-aspartate + 46 L-glycine + 40 L-arginine + 54 L-asparagine + 59 L-serine + 11 L-cysteine + 24 L-histidine + 72 L-isoleucine + 28 L-proline + 61 L-threonine + 14 L-tryptophan + 45 L-tyrosine + 76 L-leucine + 56 L-lysine + 45 L-phenylalanine + 43 L-valine  (cytoplasm)

8903. YNL325C_s_COPII_normal_ERGL1A_sec_Sec12p_Sar1p_Sec23p_Sec24p_Erv29p_Bet1p_Bos1p_complex Pre budding complex forming for soluble proteins
   H2O + GTP + YNL325C => H+ + phosphate + GDP + YNL325C_COP_coated  (endoplasmic reticulum)

8904. YNL325C Mature
   YNL325C => YNL325C_mature  (Golgi)

8905. YNR001C folding into m
   YNR001C_peptide => YNR001C_folding  (mitochondrion)

8906. YNR001C Misfolding
   YNR001C_folding => YNR001C_misfolding  (mitochondrion)

8907. YNR001C Misfolding
   YNR001C_misfolding => YNR001C_subunit  (mitochondrion)

8908. YNR008W ERAD misfold sec Kar2p complex
   17 H2O + 17 ATP + YNR008W => 17 H+ + 17 phosphate + 17 ADP + YNR008W_misf  (endoplasmic reticulum)

8909. YNR008W_ERAD2B
   YNR008W_misf => YNR008W_misf_G1  (endoplasmic reticulum)

8910. YNR008W_ER no real function3
   YNR008W_misf_G1 => YNR008W_misf_G2  (endoplasmic reticulum)

8911. YNR008W_ER no real function4
   YNR008W_misf_G2 => YNR008W_misf_G3  (endoplasmic reticulum)

8912. YNR008W_GPImisfoldII
   YNR008W_misf_G3 => YNR008W_misf_G4  (endoplasmic reticulum)

8913. YNR008W sec Cue1p Ubc6p Ubc7p Hrd1p Hrd3p Der1p complex
   YNR008W_misf_G4 => YNR008W_misf_G5  (endoplasmic reticulum)

8914. YNR008W_ERADM2_sec_Cue1p_Ubc6p_Ubc7p_Doa10p_complex
   YNR008W_misf_G4 => YNR008W_misf_G5  (endoplasmic reticulum)

8915. YNR008W_cycle_accumulation
   YNR008W_misf => YNR008W_misf2  (endoplasmic reticulum)

8916. YNR008W cycle accumulation sec acc kar2p complex
   170 H2O + 170 ATP + YNR008W_misf2 => 170 H+ + 170 phosphate + 170 ADP + YNR008W_misfolding_acc  (endoplasmic reticulum)

8917. YNR008W ERAD sec Dsk2p Rad23p Uba1p complex
   YNR008W_misf_G6 => YNR008W_misfolding  (cytoplasm)

8918. YNR008W_degradation_misfolding_c
   YNR008W_misfolding => YNR008W_subunit  (cytoplasm)

8919. r_YNR008W_subunit_degradation
   859 H2O + 859 ATP + YNR008W_subunit => 859 H+ + 859 phosphate + 41 L-glutamate + 23 L-methionine + 34 L-alanine + 22 L-glutamine + 859 ADP + 44 L-aspartate + 54 L-glycine + 37 L-arginine + 41 L-asparagine + 51 L-serine + 5 L-cysteine + 22 L-histidine + 37 L-isoleucine + 27 L-proline + 23 L-threonine + 16 L-tryptophan + 24 L-tyrosine + 55 L-leucine + 39 L-lysine + 31 L-phenylalanine + 36 L-valine  (cytoplasm)

8920. YNR008W_COPII_TransM_ERGL1B_sec_Sec12p_Sar1p_Sec23p_Sec24p_Bet1p_Bos1p_complex Pre budding complex forming for soluble proteins
   H2O + GTP + YNR008W => H+ + phosphate + GDP + YNR008W_COP_coated  (endoplasmic reticulum)

8921. YNR008W Mature
   YNR008W => YNR008W_mature  (Golgi)

8922. YNR008W_mature_GLER3_final demand
   YNR008W_mature => YNR008W_folding  (endoplasmic reticulum)

8923. YNR013C ERAD misfold sec Kar2p complex
   22 H2O + 22 ATP + YNR013C => 22 H+ + 22 phosphate + 22 ADP + YNR013C_misf  (endoplasmic reticulum)

8924. YNR013C_ERAD2B
   YNR013C_misf => YNR013C_misf_G1  (endoplasmic reticulum)

8925. YNR013C_ER no real function3
   YNR013C_misf_G1 => YNR013C_misf_G2  (endoplasmic reticulum)

8926. YNR013C_ER no real function4
   YNR013C_misf_G2 => YNR013C_misf_G3  (endoplasmic reticulum)

8927. YNR013C_GPImisfoldII
   YNR013C_misf_G3 => YNR013C_misf_G4  (endoplasmic reticulum)

8928. YNR013C_Survaliancecplx formation of misfoled protein_Yos9p_Hrd3p_Hrd1p_Usa1p_Der1p
   YNR013C_misf_G4 => YNR013C_misf_G5  (endoplasmic reticulum)

8929. YNR013C_cycle_accumulation
   YNR013C_misf => YNR013C_misf2  (endoplasmic reticulum)

8930. YNR013C cycle accumulation sec acc kar2p complex
   220 H2O + 220 ATP + YNR013C_misf2 => 220 H+ + 220 phosphate + 220 ADP + YNR013C_misfolding_acc  (endoplasmic reticulum)

8931. YNR013C ERAD sec Dsk2p Rad23p Uba1p complex
   YNR013C_misf_G6 => YNR013C_misfolding  (cytoplasm)

8932. YNR013C_degradation_misfolding_c
   YNR013C_misfolding => YNR013C_subunit  (cytoplasm)

8933. r_YNR013C_subunit_degradation
   1162 H2O + 1162 ATP + YNR013C_subunit => 1162 H+ + 1162 phosphate + 30 L-glutamate + 31 L-methionine + 56 L-alanine + 41 L-glutamine + 1162 ADP + 35 L-aspartate + 37 L-glycine + 25 L-arginine + 55 L-asparagine + 97 L-serine + 10 L-cysteine + 20 L-histidine + 76 L-isoleucine + 42 L-proline + 57 L-threonine + 13 L-tryptophan + 20 L-tyrosine + 105 L-leucine + 43 L-lysine + 47 L-phenylalanine + 55 L-valine  (cytoplasm)

8934. YNR013C_COPII_TransM_ERGL1B_sec_Sec12p_Sar1p_Sec23p_Sec24p_Bet1p_Bos1p_complex Pre budding complex forming for soluble proteins
   H2O + GTP + YNR013C => H+ + phosphate + GDP + YNR013C_COP_coated  (endoplasmic reticulum)

8935. YNR013C Mature
   YNR013C => YNR013C_mature  (Golgi)

8936. YNR016C ERAD misfold sec Kar2p complex
   56 H2O + 56 ATP + YNR016C => 56 H+ + 56 phosphate + 56 ADP + YNR016C_misf  (endoplasmic reticulum)

8937. YNR016C_ERAD2B
   YNR016C_misf => YNR016C_misf_G1  (endoplasmic reticulum)

8938. YNR016C_ER no real function3
   YNR016C_misf_G1 => YNR016C_misf_G2  (endoplasmic reticulum)

8939. YNR016C_ER no real function4
   YNR016C_misf_G2 => YNR016C_misf_G3  (endoplasmic reticulum)

8940. YNR016C_GPImisfoldII
   YNR016C_misf_G3 => YNR016C_misf_G4  (endoplasmic reticulum)

8941. YNR016C_Survaliancecplx formation of misfoled protein_Yos9p_Hrd3p_Hrd1p_Usa1p_Der1p
   YNR016C_misf_G4 => YNR016C_misf_G5  (endoplasmic reticulum)

8942. YNR016C_cycle_accumulation
   YNR016C_misf => YNR016C_misf2  (endoplasmic reticulum)

8943. YNR016C cycle accumulation sec acc kar2p complex
   560 H2O + 560 ATP + YNR016C_misf2 => 560 H+ + 560 phosphate + 560 ADP + YNR016C_misfolding_acc  (endoplasmic reticulum)

8944. YNR016C ERAD sec Dsk2p Rad23p Uba1p complex
   YNR016C_misf_G6 => YNR016C_misfolding  (cytoplasm)

8945. YNR016C_degradation_misfolding_c
   YNR016C_misfolding => YNR016C_subunit  (cytoplasm)

8946. r_YNR016C_subunit_degradation
   2902 H2O + 2902 ATP + YNR016C_subunit => 2902 H+ + 2902 phosphate + 173 L-glutamate + 51 L-methionine + 157 L-alanine + 80 L-glutamine + 2902 ADP + 123 L-aspartate + 149 L-glycine + 122 L-arginine + 102 L-asparagine + 156 L-serine + 12 L-cysteine + 53 L-histidine + 161 L-isoleucine + 105 L-proline + 113 L-threonine + 24 L-tryptophan + 68 L-tyrosine + 199 L-leucine + 137 L-lysine + 92 L-phenylalanine + 157 L-valine  (cytoplasm)

8947. YNR016C_s_COPII_normal_ERGL1A_sec_Sec12p_Sar1p_Sec23p_Sec24p_Erv29p_Bet1p_Bos1p_complex Pre budding complex forming for soluble proteins
   H2O + GTP + YNR016C => H+ + phosphate + GDP + YNR016C_COP_coated  (endoplasmic reticulum)

8948. YNR016C Mature
   YNR016C => YNR016C_mature  (Golgi)

8949. YNR019W ERAD misfold sec Kar2p complex
   16 H2O + 16 ATP + YNR019W => 16 H+ + 16 phosphate + 16 ADP + YNR019W_misf  (endoplasmic reticulum)

8950. YNR019W_ERAD2B
   YNR019W_misf => YNR019W_misf_G1  (endoplasmic reticulum)

8951. YNR019W_ER no real function3
   YNR019W_misf_G1 => YNR019W_misf_G2  (endoplasmic reticulum)

8952. YNR019W_ER no real function4
   YNR019W_misf_G2 => YNR019W_misf_G3  (endoplasmic reticulum)

8953. YNR019W_GPImisfoldII
   YNR019W_misf_G3 => YNR019W_misf_G4  (endoplasmic reticulum)

8954. YNR019W sec Cue1p Ubc6p Ubc7p Hrd1p Hrd3p Der1p complex
   YNR019W_misf_G4 => YNR019W_misf_G5  (endoplasmic reticulum)

8955. YNR019W_ERADM2_sec_Cue1p_Ubc6p_Ubc7p_Doa10p_complex
   YNR019W_misf_G4 => YNR019W_misf_G5  (endoplasmic reticulum)

8956. YNR019W_cycle_accumulation
   YNR019W_misf => YNR019W_misf2  (endoplasmic reticulum)

8957. YNR019W cycle accumulation sec acc kar2p complex
   160 H2O + 160 ATP + YNR019W_misf2 => 160 H+ + 160 phosphate + 160 ADP + YNR019W_misfolding_acc  (endoplasmic reticulum)

8958. YNR019W ERAD sec Dsk2p Rad23p Uba1p complex
   YNR019W_misf_G6 => YNR019W_misfolding  (cytoplasm)

8959. YNR019W_degradation_misfolding_c
   YNR019W_misfolding => YNR019W_subunit  (cytoplasm)

8960. r_YNR019W_subunit_degradation
   834 H2O + 834 ATP + YNR019W_subunit => 834 H+ + 834 phosphate + 33 L-glutamate + 26 L-methionine + 37 L-alanine + 16 L-glutamine + 834 ADP + 29 L-aspartate + 31 L-glycine + 22 L-arginine + 28 L-asparagine + 51 L-serine + 8 L-cysteine + 14 L-histidine + 45 L-isoleucine + 17 L-proline + 45 L-threonine + 16 L-tryptophan + 28 L-tyrosine + 64 L-leucine + 41 L-lysine + 50 L-phenylalanine + 42 L-valine  (cytoplasm)

8961. YNR019W_COPII_TransM_ERGL1B_sec_Sec12p_Sar1p_Sec23p_Sec24p_Bet1p_Bos1p_complex Pre budding complex forming for soluble proteins
   H2O + GTP + YNR019W => H+ + phosphate + GDP + YNR019W_COP_coated  (endoplasmic reticulum)

8962. YNR019W Mature
   YNR019W => YNR019W_mature  (Golgi)

8963. YNR030W ERAD misfold sec Kar2p complex
   14 H2O + 14 ATP + YNR030W => 14 H+ + 14 phosphate + 14 ADP + YNR030W_misf  (endoplasmic reticulum)

8964. YNR030W_ERAD2B
   YNR030W_misf => YNR030W_misf_G1  (endoplasmic reticulum)

8965. YNR030W_ER no real function3
   YNR030W_misf_G1 => YNR030W_misf_G2  (endoplasmic reticulum)

8966. YNR030W_ER no real function4
   YNR030W_misf_G2 => YNR030W_misf_G3  (endoplasmic reticulum)

8967. YNR030W_GPImisfoldII
   YNR030W_misf_G3 => YNR030W_misf_G4  (endoplasmic reticulum)

8968. YNR030W sec Cue1p Ubc6p Ubc7p Hrd1p Hrd3p Der1p complex
   YNR030W_misf_G4 => YNR030W_misf_G5  (endoplasmic reticulum)

8969. YNR030W_ERADM2_sec_Cue1p_Ubc6p_Ubc7p_Doa10p_complex
   YNR030W_misf_G4 => YNR030W_misf_G5  (endoplasmic reticulum)

8970. YNR030W_cycle_accumulation
   YNR030W_misf => YNR030W_misf2  (endoplasmic reticulum)

8971. YNR030W cycle accumulation sec acc kar2p complex
   140 H2O + 140 ATP + YNR030W_misf2 => 140 H+ + 140 phosphate + 140 ADP + YNR030W_misfolding_acc  (endoplasmic reticulum)

8972. YNR030W ERAD sec Dsk2p Rad23p Uba1p complex
   YNR030W_misf_G6 => YNR030W_misfolding  (cytoplasm)

8973. YNR030W_degradation_misfolding_c
   YNR030W_misfolding => YNR030W_subunit  (cytoplasm)

8974. r_YNR030W_subunit_degradation
   689 H2O + 689 ATP + YNR030W_subunit => 689 H+ + 689 phosphate + 24 L-glutamate + 17 L-methionine + 30 L-alanine + 12 L-glutamine + 689 ADP + 20 L-aspartate + 27 L-glycine + 12 L-arginine + 24 L-asparagine + 36 L-serine + 4 L-cysteine + 10 L-histidine + 45 L-isoleucine + 23 L-proline + 40 L-threonine + 9 L-tryptophan + 23 L-tyrosine + 61 L-leucine + 30 L-lysine + 44 L-phenylalanine + 40 L-valine  (cytoplasm)

8975. YNR030W_COPII_TransM_ERGL1B_sec_Sec12p_Sar1p_Sec23p_Sec24p_Bet1p_Bos1p_complex Pre budding complex forming for soluble proteins
   H2O + GTP + YNR030W => H+ + phosphate + GDP + YNR030W_COP_coated  (endoplasmic reticulum)

8976. YNR030W Mature
   YNR030W => YNR030W_mature  (Golgi)

8977. YNR041C folding into m
   YNR041C_peptide => YNR041C_folding  (mitochondrion)

8978. YNR041C Misfolding
   YNR041C_folding => YNR041C_misfolding  (mitochondrion)

8979. YNR041C Misfolding
   YNR041C_misfolding => YNR041C_subunit  (mitochondrion)

8980. YNR056C ERAD misfold sec Kar2p complex
   14 H2O + 14 ATP + YNR056C => 14 H+ + 14 phosphate + 14 ADP + YNR056C_misf  (endoplasmic reticulum)

8981. YNR056C_ERAD2B
   YNR056C_misf => YNR056C_misf_G1  (endoplasmic reticulum)

8982. YNR056C_ER no real function3
   YNR056C_misf_G1 => YNR056C_misf_G2  (endoplasmic reticulum)

8983. YNR056C_ER no real function4
   YNR056C_misf_G2 => YNR056C_misf_G3  (endoplasmic reticulum)

8984. YNR056C_GPImisfoldII
   YNR056C_misf_G3 => YNR056C_misf_G4  (endoplasmic reticulum)

8985. YNR056C_Survaliancecplx formation of misfoled protein_Yos9p_Hrd3p_Hrd1p_Usa1p_Der1p
   YNR056C_misf_G4 => YNR056C_misf_G5  (endoplasmic reticulum)

8986. YNR056C_cycle_accumulation
   YNR056C_misf => YNR056C_misf2  (endoplasmic reticulum)

8987. YNR056C cycle accumulation sec acc kar2p complex
   140 H2O + 140 ATP + YNR056C_misf2 => 140 H+ + 140 phosphate + 140 ADP + YNR056C_misfolding_acc  (endoplasmic reticulum)

8988. YNR056C ERAD sec Dsk2p Rad23p Uba1p complex
   YNR056C_misf_G6 => YNR056C_misfolding  (cytoplasm)

8989. YNR056C_degradation_misfolding_c
   YNR056C_misfolding => YNR056C_subunit  (cytoplasm)

8990. r_YNR056C_subunit_degradation
   729 H2O + 729 ATP + YNR056C_subunit => 729 H+ + 729 phosphate + 20 L-glutamate + 17 L-methionine + 29 L-alanine + 11 L-glutamine + 729 ADP + 15 L-aspartate + 35 L-glycine + 15 L-arginine + 22 L-asparagine + 63 L-serine + 19 L-cysteine + 10 L-histidine + 56 L-isoleucine + 22 L-proline + 32 L-threonine + 10 L-tryptophan + 20 L-tyrosine + 49 L-leucine + 20 L-lysine + 48 L-phenylalanine + 49 L-valine  (cytoplasm)

8991. YNR056C_COPII_TransM_ERGL1B_sec_Sec12p_Sar1p_Sec23p_Sec24p_Bet1p_Bos1p_complex Pre budding complex forming for soluble proteins
   H2O + GTP + YNR056C => H+ + phosphate + GDP + YNR056C_COP_coated  (endoplasmic reticulum)

8992. YNR056C Mature
   YNR056C => YNR056C_mature  (Golgi)

8993. YNR060W_degradation_misfolding_c
   YNR060W_misfolding => YNR060W_subunit  (cytoplasm)

8994. r_YNR060W_subunit_degradation
   911 H2O + 911 ATP + YNR060W_subunit => 911 H+ + 911 phosphate + 37 L-glutamate + 16 L-methionine + 56 L-alanine + 16 L-glutamine + 911 ADP + 18 L-aspartate + 44 L-glycine + 33 L-arginine + 32 L-asparagine + 42 L-serine + 12 L-cysteine + 21 L-histidine + 48 L-isoleucine + 28 L-proline + 42 L-threonine + 10 L-tryptophan + 47 L-tyrosine + 70 L-leucine + 45 L-lysine + 41 L-phenylalanine + 44 L-valine  (cytoplasm)

8995. YNR060W M8 GLNG Golgi N linked glycosylation I sec Och1p complex
   6 GDP-alpha-D-mannose + YNR060W_M8 => 6 GDP + YNR060W_M8_GNG_G1  (Golgi)

8996. YNR060W M8 GLNG Golgi N linked glycosylation II sec MPOLI complex
   54 GDP-alpha-D-mannose + YNR060W_M8_GNG_G1 => 54 GDP + YNR060W_M8_GNG_G2  (Golgi)

8997. YNR060W M8 GLNG Golgi N linked glycosylation III sec MPoLII complex
   180 GDP-alpha-D-mannose + YNR060W_M8_GNG_G2 => 180 GDP + YNR060W_M8_GNG_G3  (Golgi)

8998. YNR060W M8 GLNG Golgi N linked glycosylation II sec Mnn1p Mnn2p Mnn5p complex
   6 GDP-alpha-D-mannose + YNR060W_M8_GNG_G3 => 6 GDP + YNR060W_M8_GNG_G4  (Golgi)

8999. YNR060W_M8_GNG_G4 Mature
   YNR060W_M8_GNG_G4 => YNR060W_M8_GNG_G4_mature  (Golgi)

9000. YNR067C_degradation_misfolding_c
   YNR067C_misfolding => YNR067C_subunit  (cytoplasm)

9001. r_YNR067C_subunit_degradation
   1431 H2O + 1431 ATP + YNR067C_subunit => 1431 H+ + 1431 phosphate + 50 L-glutamate + 22 L-methionine + 66 L-alanine + 43 L-glutamine + 1431 ADP + 55 L-aspartate + 60 L-glycine + 16 L-arginine + 66 L-asparagine + 196 L-serine + L-cysteine + 14 L-histidine + 68 L-isoleucine + 41 L-proline + 108 L-threonine + 13 L-tryptophan + 60 L-tyrosine + 86 L-leucine + 31 L-lysine + 38 L-phenylalanine + 68 L-valine  (cytoplasm)

9002. YNR067C M8 GLNG Golgi N linked glycosylation I sec Och1p complex
   10 GDP-alpha-D-mannose + YNR067C_M8 => 10 GDP + YNR067C_M8_GNG_G1  (Golgi)

9003. YNR067C M8 GLNG Golgi N linked glycosylation II sec MPOLI complex
   90 GDP-alpha-D-mannose + YNR067C_M8_GNG_G1 => 90 GDP + YNR067C_M8_GNG_G2  (Golgi)

9004. YNR067C M8 GLNG Golgi N linked glycosylation III sec MPoLII complex
   300 GDP-alpha-D-mannose + YNR067C_M8_GNG_G2 => 300 GDP + YNR067C_M8_GNG_G3  (Golgi)

9005. YNR067C M8 GLNG Golgi N linked glycosylation II sec Mnn1p Mnn2p Mnn5p complex
   10 GDP-alpha-D-mannose + YNR067C_M8_GNG_G3 => 10 GDP + YNR067C_M8_GNG_G4  (Golgi)

9006. YNR067C_M8_GNG_G4 Mature
   YNR067C_M8_GNG_G4 => YNR067C_M8_GNG_G4_mature  (Golgi)

9007. YNR072W ERAD misfold sec Kar2p complex
   14 H2O + 14 ATP + YNR072W => 14 H+ + 14 phosphate + 14 ADP + YNR072W_misf  (endoplasmic reticulum)

9008. YNR072W_ERAD2B
   YNR072W_misf => YNR072W_misf_G1  (endoplasmic reticulum)

9009. YNR072W_ER no real function3
   YNR072W_misf_G1 => YNR072W_misf_G2  (endoplasmic reticulum)

9010. YNR072W_ER no real function4
   YNR072W_misf_G2 => YNR072W_misf_G3  (endoplasmic reticulum)

9011. YNR072W_GPImisfoldII
   YNR072W_misf_G3 => YNR072W_misf_G4  (endoplasmic reticulum)

9012. YNR072W_Survaliancecplx formation of misfoled protein_Yos9p_Hrd3p_Hrd1p_Usa1p_Der1p
   YNR072W_misf_G4 => YNR072W_misf_G5  (endoplasmic reticulum)

9013. YNR072W_cycle_accumulation
   YNR072W_misf => YNR072W_misf2  (endoplasmic reticulum)

9014. YNR072W cycle accumulation sec acc kar2p complex
   140 H2O + 140 ATP + YNR072W_misf2 => 140 H+ + 140 phosphate + 140 ADP + YNR072W_misfolding_acc  (endoplasmic reticulum)

9015. YNR072W ERAD sec Dsk2p Rad23p Uba1p complex
   YNR072W_misf_G6 => YNR072W_misfolding  (cytoplasm)

9016. YNR072W_degradation_misfolding_c
   YNR072W_misfolding => YNR072W_subunit  (cytoplasm)

9017. r_YNR072W_subunit_degradation
   733 H2O + 733 ATP + YNR072W_subunit => 733 H+ + 733 phosphate + 28 L-glutamate + 17 L-methionine + 34 L-alanine + 14 L-glutamine + 733 ADP + 21 L-aspartate + 54 L-glycine + 19 L-arginine + 16 L-asparagine + 41 L-serine + 14 L-cysteine + 6 L-histidine + 48 L-isoleucine + 24 L-proline + 27 L-threonine + 13 L-tryptophan + 25 L-tyrosine + 53 L-leucine + 29 L-lysine + 40 L-phenylalanine + 42 L-valine  (cytoplasm)

9018. YNR072W_COPII_TransM_ERGL1B_sec_Sec12p_Sar1p_Sec23p_Sec24p_Bet1p_Bos1p_complex Pre budding complex forming for soluble proteins
   H2O + GTP + YNR072W => H+ + phosphate + GDP + YNR072W_COP_coated  (endoplasmic reticulum)

9019. YNR072W Mature
   YNR072W => YNR072W_mature  (Golgi)

9020. YOL011W_GPI_the luminal part of the protein is attached to a GPI anchor via a phosphoethanolaminethe luminal part of the protein is attached to a GPI anchor via a phosphoethanolamine_GPIR_complex
   6-O-2-O-((2-aminoethyl)phosphoryl)-alpha-D-mannosyl-(1-2)-{alpha-D-mannosyl-2-O-((2-aminoethyl)phosphoryl)-(1-2)-alpha-D-mannosyl-(1-6)-2-O-((2-aminoethyl)phosphoryl)-alpha-D-mannosyl-(1-4)-alpha-D-glucosaminyl}-O-acyl-1-phosphatidyl-1D-myo-inositol + YOL011W => H2O + YOL011W_GPI_G1  (endoplasmic reticulum)

9021. YOL011W_GPI_removal of the unsaturated acyl chain at the sn-2 position of diacylglycerol to form lyso-GPI_Per1p
   H2O + YOL011W_GPI_G2 => oleate + YOL011W_GPI_G3  (endoplasmic reticulum)

9022. YOL011W_GPI_C26 saturated acyl chain is transferred to the sn-2 position_Gup1p
   hexacosanoyl-CoA + YOL011W_GPI_G3 => H+ + CoA + YOL011W_GPI_G4  (endoplasmic reticulum)

9023. YOL011W_degradation_misfolding_c
   YOL011W_misfolding => YOL011W_subunit  (cytoplasm)

9024. r_YOL011W_subunit_degradation
   858 H2O + 858 ATP + YOL011W_subunit => 858 H+ + 858 phosphate + 27 L-glutamate + 14 L-methionine + 44 L-alanine + 20 L-glutamine + 858 ADP + 43 L-aspartate + 46 L-glycine + 22 L-arginine + 53 L-asparagine + 79 L-serine + 8 L-cysteine + 8 L-histidine + 33 L-isoleucine + 31 L-proline + 44 L-threonine + 11 L-tryptophan + 18 L-tyrosine + 57 L-leucine + 25 L-lysine + 39 L-phenylalanine + 39 L-valine  (cytoplasm)

9025. YOL011W GPI G6 M8 GLNG Golgi N linked glycosylation I sec Och1p complex
   14 GDP-alpha-D-mannose + YOL011W_GPI_G6_M8 => 14 GDP + YOL011W_GPI_G6_M8_GNG_G1  (Golgi)

9026. YOL011W GPI G6 M8 GLNG Golgi N linked glycosylation II sec MPOLI complex
   126 GDP-alpha-D-mannose + YOL011W_GPI_G6_M8_GNG_G1 => 126 GDP + YOL011W_GPI_G6_M8_GNG_G2  (Golgi)

9027. YOL011W GPI G6 M8 GLNG Golgi N linked glycosylation III sec MPoLII complex
   420 GDP-alpha-D-mannose + YOL011W_GPI_G6_M8_GNG_G2 => 420 GDP + YOL011W_GPI_G6_M8_GNG_G3  (Golgi)

9028. YOL011W GPI G6 M8 GLNG Golgi N linked glycosylation II sec Mnn1p Mnn2p Mnn5p complex
   14 GDP-alpha-D-mannose + YOL011W_GPI_G6_M8_GNG_G3 => 14 GDP + YOL011W_GPI_G6_M8_GNG_G4  (Golgi)

9029. YOL011W_GPI_G6_M8_GNG_G4 Mature
   YOL011W_GPI_G6_M8_GNG_G4 => YOL011W_GPI_G6_M8_GNG_G4_mature  (Golgi)

9030. YOL020W ERAD misfold sec Kar2p complex
   15 H2O + 15 ATP + YOL020W => 15 H+ + 15 phosphate + 15 ADP + YOL020W_misf  (endoplasmic reticulum)

9031. YOL020W_ERAD2B
   YOL020W_misf => YOL020W_misf_G1  (endoplasmic reticulum)

9032. YOL020W_ER no real function3
   YOL020W_misf_G1 => YOL020W_misf_G2  (endoplasmic reticulum)

9033. YOL020W_ER no real function4
   YOL020W_misf_G2 => YOL020W_misf_G3  (endoplasmic reticulum)

9034. YOL020W_GPImisfoldII
   YOL020W_misf_G3 => YOL020W_misf_G4  (endoplasmic reticulum)

9035. YOL020W_Survaliancecplx formation of misfoled protein_Yos9p_Hrd3p_Hrd1p_Usa1p_Der1p
   YOL020W_misf_G4 => YOL020W_misf_G5  (endoplasmic reticulum)

9036. YOL020W_cycle_accumulation
   YOL020W_misf => YOL020W_misf2  (endoplasmic reticulum)

9037. YOL020W cycle accumulation sec acc kar2p complex
   150 H2O + 150 ATP + YOL020W_misf2 => 150 H+ + 150 phosphate + 150 ADP + YOL020W_misfolding_acc  (endoplasmic reticulum)

9038. YOL020W ERAD sec Dsk2p Rad23p Uba1p complex
   YOL020W_misf_G6 => YOL020W_misfolding  (cytoplasm)

9039. YOL020W_degradation_misfolding_c
   YOL020W_misfolding => YOL020W_subunit  (cytoplasm)

9040. r_YOL020W_subunit_degradation
   769 H2O + 769 ATP + YOL020W_subunit => 769 H+ + 769 phosphate + 21 L-glutamate + 12 L-methionine + 41 L-alanine + 15 L-glutamine + 769 ADP + 21 L-aspartate + 53 L-glycine + 19 L-arginine + 21 L-asparagine + 55 L-serine + 14 L-cysteine + 14 L-histidine + 61 L-isoleucine + 19 L-proline + 21 L-threonine + 17 L-tryptophan + 16 L-tyrosine + 57 L-leucine + 30 L-lysine + 41 L-phenylalanine + 45 L-valine  (cytoplasm)

9041. YOL020W_COPII_TransM_ERGL1B_sec_Sec12p_Sar1p_Sec23p_Sec24p_Bet1p_Bos1p_complex Pre budding complex forming for soluble proteins
   H2O + GTP + YOL020W => H+ + phosphate + GDP + YOL020W_COP_coated  (endoplasmic reticulum)

9042. YOL020W Mature
   YOL020W => YOL020W_mature  (Golgi)

9043. YOL033W folding into m
   YOL033W_peptide => YOL033W_folding  (mitochondrion)

9044. YOL033W Misfolding
   YOL033W_folding => YOL033W_misfolding  (mitochondrion)

9045. YOL033W Misfolding
   YOL033W_misfolding => YOL033W_subunit  (mitochondrion)

9046. YOL052C folding into n
   YOL052C_peptide => YOL052C_folding  (nucleus)

9047. YOL052C Misfolding
   YOL052C_folding => YOL052C_misfolding  (nucleus)

9048. YOL052C Misfolding
   YOL052C_misfolding => YOL052C_subunit  (nucleus)

9049. YOL065C ERAD misfold sec Kar2p complex
   10 H2O + 10 ATP + YOL065C => 10 H+ + 10 phosphate + 10 ADP + YOL065C_misf  (endoplasmic reticulum)

9050. YOL065C_ERAD2B
   YOL065C_misf => YOL065C_misf_G1  (endoplasmic reticulum)

9051. YOL065C_ER no real function3
   YOL065C_misf_G1 => YOL065C_misf_G2  (endoplasmic reticulum)

9052. YOL065C_ER no real function4
   YOL065C_misf_G2 => YOL065C_misf_G3  (endoplasmic reticulum)

9053. YOL065C_GPImisfoldII
   YOL065C_misf_G3 => YOL065C_misf_G4  (endoplasmic reticulum)

9054. YOL065C_Survaliancecplx formation of misfoled protein_Yos9p_Hrd3p_Hrd1p_Usa1p_Der1p
   YOL065C_misf_G4 => YOL065C_misf_G5  (endoplasmic reticulum)

9055. YOL065C_cycle_accumulation
   YOL065C_misf => YOL065C_misf2  (endoplasmic reticulum)

9056. YOL065C cycle accumulation sec acc kar2p complex
   100 H2O + 100 ATP + YOL065C_misf2 => 100 H+ + 100 phosphate + 100 ADP + YOL065C_misfolding_acc  (endoplasmic reticulum)

9057. YOL065C ERAD sec Dsk2p Rad23p Uba1p complex
   YOL065C_misf_G6 => YOL065C_misfolding  (cytoplasm)

9058. YOL065C_degradation_misfolding_c
   YOL065C_misfolding => YOL065C_subunit  (cytoplasm)

9059. r_YOL065C_subunit_degradation
   499 H2O + 499 ATP + YOL065C_subunit => 499 H+ + 499 phosphate + 22 L-glutamate + 4 L-methionine + 13 L-alanine + 13 L-glutamine + 499 ADP + 18 L-aspartate + 25 L-glycine + 17 L-arginine + 27 L-asparagine + 26 L-serine + 9 L-cysteine + 8 L-histidine + 22 L-isoleucine + 16 L-proline + 28 L-threonine + 8 L-tryptophan + 17 L-tyrosine + 45 L-leucine + 24 L-lysine + 18 L-phenylalanine + 25 L-valine  (cytoplasm)

9060. YOL065C_s_COPII_normal_ERGL1A_sec_Sec12p_Sar1p_Sec23p_Sec24p_Erv29p_Bet1p_Bos1p_complex Pre budding complex forming for soluble proteins
   H2O + GTP + YOL065C => H+ + phosphate + GDP + YOL065C_COP_coated  (endoplasmic reticulum)

9061. YOL065C Mature
   YOL065C => YOL065C_mature  (Golgi)

9062. YOL068C folding into n
   YOL068C_peptide => YOL068C_folding  (nucleus)

9063. YOL068C Misfolding
   YOL068C_folding => YOL068C_misfolding  (nucleus)

9064. YOL068C Misfolding
   YOL068C_misfolding => YOL068C_subunit  (nucleus)

9065. YOL075C_degradation_misfolding_c
   YOL075C_misfolding => YOL075C_subunit  (cytoplasm)

9066. r_YOL075C_subunit_degradation
   1682 H2O + 1682 ATP + YOL075C_subunit => 1682 H+ + 1682 phosphate + 69 L-glutamate + 37 L-methionine + 76 L-alanine + 42 L-glutamine + 1682 ADP + 60 L-aspartate + 80 L-glycine + 55 L-arginine + 64 L-asparagine + 110 L-serine + 27 L-cysteine + 23 L-histidine + 95 L-isoleucine + 43 L-proline + 86 L-threonine + 11 L-tryptophan + 49 L-tyrosine + 143 L-leucine + 69 L-lysine + 75 L-phenylalanine + 81 L-valine  (cytoplasm)

9067. YOL075C M8 GLNG Golgi N linked glycosylation I sec Och1p complex
   9 GDP-alpha-D-mannose + YOL075C_M8 => 9 GDP + YOL075C_M8_GNG_G1  (Golgi)

9068. YOL075C M8 GLNG Golgi N linked glycosylation II sec MPOLI complex
   81 GDP-alpha-D-mannose + YOL075C_M8_GNG_G1 => 81 GDP + YOL075C_M8_GNG_G2  (Golgi)

9069. YOL075C M8 GLNG Golgi N linked glycosylation III sec MPoLII complex
   270 GDP-alpha-D-mannose + YOL075C_M8_GNG_G2 => 270 GDP + YOL075C_M8_GNG_G3  (Golgi)

9070. YOL075C M8 GLNG Golgi N linked glycosylation II sec Mnn1p Mnn2p Mnn5p complex
   9 GDP-alpha-D-mannose + YOL075C_M8_GNG_G3 => 9 GDP + YOL075C_M8_GNG_G4  (Golgi)

9071. YOL075C_M8_GNG_G4 Mature
   YOL075C_M8_GNG_G4 => YOL075C_M8_GNG_G4_mature  (Golgi)

9072. YOL077W_A folding into m
   YOL077W_A_peptide => YOL077W_A_folding  (mitochondrion)

9073. YOL077W_A Misfolding
   YOL077W_A_folding => YOL077W_A_misfolding  (mitochondrion)

9074. YOL077W_A Misfolding
   YOL077W_A_misfolding => YOL077W_A_subunit  (mitochondrion)

9075. YOL092W_degradation_misfolding_c
   YOL092W_misfolding => YOL092W_subunit  (cytoplasm)

9076. r_YOL092W_subunit_degradation
   400 H2O + 400 ATP + YOL092W_subunit => 400 H+ + 400 phosphate + 12 L-glutamate + 9 L-methionine + 14 L-alanine + 13 L-glutamine + 400 ADP + 14 L-aspartate + 17 L-glycine + 8 L-arginine + 21 L-asparagine + 27 L-serine + 5 L-cysteine + 3 L-histidine + 30 L-isoleucine + 16 L-proline + 8 L-threonine + 7 L-tryptophan + 12 L-tyrosine + 38 L-leucine + 9 L-lysine + 22 L-phenylalanine + 24 L-valine  (cytoplasm)

9077. YOL092W M8 GLNG Golgi N linked glycosylation I sec Och1p complex
   3 GDP-alpha-D-mannose + YOL092W_M8 => 3 GDP + YOL092W_M8_GNG_G1  (Golgi)

9078. YOL092W M8 GLNG Golgi N linked glycosylation II sec MPOLI complex
   27 GDP-alpha-D-mannose + YOL092W_M8_GNG_G1 => 27 GDP + YOL092W_M8_GNG_G2  (Golgi)

9079. YOL092W M8 GLNG Golgi N linked glycosylation III sec MPoLII complex
   90 GDP-alpha-D-mannose + YOL092W_M8_GNG_G2 => 90 GDP + YOL092W_M8_GNG_G3  (Golgi)

9080. YOL092W M8 GLNG Golgi N linked glycosylation II sec Mnn1p Mnn2p Mnn5p complex
   3 GDP-alpha-D-mannose + YOL092W_M8_GNG_G3 => 3 GDP + YOL092W_M8_GNG_G4  (Golgi)

9081. YOL092W_M8_GNG_G4 Mature
   YOL092W_M8_GNG_G4 => YOL092W_M8_GNG_G4_mature  (Golgi)

9082. YOL096C folding into m
   YOL096C_peptide => YOL096C_folding  (mitochondrion)

9083. YOL096C Misfolding
   YOL096C_folding => YOL096C_misfolding  (mitochondrion)

9084. YOL096C Misfolding
   YOL096C_misfolding => YOL096C_subunit  (mitochondrion)

9085. YOL103W_degradation_misfolding_c
   YOL103W_misfolding => YOL103W_subunit  (cytoplasm)

9086. r_YOL103W_subunit_degradation
   791 H2O + 791 ATP + YOL103W_subunit => 791 H+ + 791 phosphate + 25 L-glutamate + 16 L-methionine + 45 L-alanine + 23 L-glutamine + 791 ADP + 22 L-aspartate + 52 L-glycine + 20 L-arginine + 24 L-asparagine + 55 L-serine + 10 L-cysteine + 10 L-histidine + 57 L-isoleucine + 20 L-proline + 43 L-threonine + 9 L-tryptophan + 15 L-tyrosine + 52 L-leucine + 32 L-lysine + 42 L-phenylalanine + 38 L-valine  (cytoplasm)

9087. YOL103W M8 GLNG Golgi N linked glycosylation I sec Och1p complex
   GDP-alpha-D-mannose + YOL103W_M8 => GDP + YOL103W_M8_GNG_G1  (Golgi)

9088. YOL103W M8 GLNG Golgi N linked glycosylation II sec MPOLI complex
   9 GDP-alpha-D-mannose + YOL103W_M8_GNG_G1 => 9 GDP + YOL103W_M8_GNG_G2  (Golgi)

9089. YOL103W M8 GLNG Golgi N linked glycosylation III sec MPoLII complex
   30 GDP-alpha-D-mannose + YOL103W_M8_GNG_G2 => 30 GDP + YOL103W_M8_GNG_G3  (Golgi)

9090. YOL103W M8 GLNG Golgi N linked glycosylation II sec Mnn1p Mnn2p Mnn5p complex
   GDP-alpha-D-mannose + YOL103W_M8_GNG_G3 => GDP + YOL103W_M8_GNG_G4  (Golgi)

9091. YOL103W_M8_GNG_G4 Mature
   YOL103W_M8_GNG_G4 => YOL103W_M8_GNG_G4_mature  (Golgi)

9092. YOL122C ERAD misfold sec Kar2p complex
   14 H2O + 14 ATP + YOL122C => 14 H+ + 14 phosphate + 14 ADP + YOL122C_misf  (endoplasmic reticulum)

9093. YOL122C_ERAD2B
   YOL122C_misf => YOL122C_misf_G1  (endoplasmic reticulum)

9094. YOL122C_ER no real function3
   YOL122C_misf_G1 => YOL122C_misf_G2  (endoplasmic reticulum)

9095. YOL122C_ER no real function4
   YOL122C_misf_G2 => YOL122C_misf_G3  (endoplasmic reticulum)

9096. YOL122C_GPImisfoldII
   YOL122C_misf_G3 => YOL122C_misf_G4  (endoplasmic reticulum)

9097. YOL122C_Survaliancecplx formation of misfoled protein_Yos9p_Hrd3p_Hrd1p_Usa1p_Der1p
   YOL122C_misf_G4 => YOL122C_misf_G5  (endoplasmic reticulum)

9098. YOL122C_cycle_accumulation
   YOL122C_misf => YOL122C_misf2  (endoplasmic reticulum)

9099. YOL122C cycle accumulation sec acc kar2p complex
   140 H2O + 140 ATP + YOL122C_misf2 => 140 H+ + 140 phosphate + 140 ADP + YOL122C_misfolding_acc  (endoplasmic reticulum)

9100. YOL122C ERAD sec Dsk2p Rad23p Uba1p complex
   YOL122C_misf_G6 => YOL122C_misfolding  (cytoplasm)

9101. YOL122C_degradation_misfolding_c
   YOL122C_misfolding => YOL122C_subunit  (cytoplasm)

9102. r_YOL122C_subunit_degradation
   747 H2O + 747 ATP + YOL122C_subunit => 747 H+ + 747 phosphate + 30 L-glutamate + 16 L-methionine + 50 L-alanine + 15 L-glutamine + 747 ADP + 22 L-aspartate + 31 L-glycine + 21 L-arginine + 25 L-asparagine + 50 L-serine + 15 L-cysteine + 11 L-histidine + 55 L-isoleucine + 19 L-proline + 29 L-threonine + 6 L-tryptophan + 18 L-tyrosine + 55 L-leucine + 26 L-lysine + 28 L-phenylalanine + 54 L-valine  (cytoplasm)

9103. YOL122C_COPII_TransM_ERGL1B_sec_Sec12p_Sar1p_Sec23p_Sec24p_Bet1p_Bos1p_complex Pre budding complex forming for soluble proteins
   H2O + GTP + YOL122C => H+ + phosphate + GDP + YOL122C_COP_coated  (endoplasmic reticulum)

9104. YOL122C Mature
   YOL122C => YOL122C_mature  (Golgi)

9105. YOL130W ERAD misfold sec Kar2p complex
   22 H2O + 22 ATP + YOL130W => 22 H+ + 22 phosphate + 22 ADP + YOL130W_misf  (endoplasmic reticulum)

9106. YOL130W_ERAD2B
   YOL130W_misf => YOL130W_misf_G1  (endoplasmic reticulum)

9107. YOL130W_ER no real function3
   YOL130W_misf_G1 => YOL130W_misf_G2  (endoplasmic reticulum)

9108. YOL130W_ER no real function4
   YOL130W_misf_G2 => YOL130W_misf_G3  (endoplasmic reticulum)

9109. YOL130W_GPImisfoldII
   YOL130W_misf_G3 => YOL130W_misf_G4  (endoplasmic reticulum)

9110. YOL130W_Survaliancecplx formation of misfoled protein_Yos9p_Hrd3p_Hrd1p_Usa1p_Der1p
   YOL130W_misf_G4 => YOL130W_misf_G5  (endoplasmic reticulum)

9111. YOL130W_cycle_accumulation
   YOL130W_misf => YOL130W_misf2  (endoplasmic reticulum)

9112. YOL130W cycle accumulation sec acc kar2p complex
   220 H2O + 220 ATP + YOL130W_misf2 => 220 H+ + 220 phosphate + 220 ADP + YOL130W_misfolding_acc  (endoplasmic reticulum)

9113. YOL130W ERAD sec Dsk2p Rad23p Uba1p complex
   YOL130W_misf_G6 => YOL130W_misfolding  (cytoplasm)

9114. YOL130W_degradation_misfolding_c
   YOL130W_misfolding => YOL130W_subunit  (cytoplasm)

9115. r_YOL130W_subunit_degradation
   1116 H2O + 1116 ATP + YOL130W_subunit => 1116 H+ + 1116 phosphate + 56 L-glutamate + 23 L-methionine + 56 L-alanine + 33 L-glutamine + 1116 ADP + 50 L-aspartate + 37 L-glycine + 46 L-arginine + 47 L-asparagine + 110 L-serine + 11 L-cysteine + 25 L-histidine + 43 L-isoleucine + 46 L-proline + 53 L-threonine + 7 L-tryptophan + 24 L-tyrosine + 60 L-leucine + 50 L-lysine + 34 L-phenylalanine + 49 L-valine  (cytoplasm)

9116. YOL130W_COPII_TransM_ERGL1B_sec_Sec12p_Sar1p_Sec23p_Sec24p_Bet1p_Bos1p_complex Pre budding complex forming for soluble proteins
   H2O + GTP + YOL130W => H+ + phosphate + GDP + YOL130W_COP_coated  (endoplasmic reticulum)

9117. YOL130W Mature
   YOL130W => YOL130W_mature  (Golgi)

9118. YOL140W folding into m
   YOL140W_peptide => YOL140W_folding  (mitochondrion)

9119. YOL140W Misfolding
   YOL140W_folding => YOL140W_misfolding  (mitochondrion)

9120. YOL140W Misfolding
   YOL140W_misfolding => YOL140W_subunit  (mitochondrion)

9121. YOL143C folding into n
   YOL143C_peptide => YOL143C_folding  (nucleus)

9122. YOL143C Misfolding
   YOL143C_folding => YOL143C_misfolding  (nucleus)

9123. YOL143C Misfolding
   YOL143C_misfolding => YOL143C_subunit  (nucleus)

9124. YOL152W ERAD misfold sec Kar2p complex
   16 H2O + 16 ATP + YOL152W => 16 H+ + 16 phosphate + 16 ADP + YOL152W_misf  (endoplasmic reticulum)

9125. YOL152W_ERAD2B
   YOL152W_misf => YOL152W_misf_G1  (endoplasmic reticulum)

9126. YOL152W_ER no real function3
   YOL152W_misf_G1 => YOL152W_misf_G2  (endoplasmic reticulum)

9127. YOL152W_ER no real function4
   YOL152W_misf_G2 => YOL152W_misf_G3  (endoplasmic reticulum)

9128. YOL152W_GPImisfoldII
   YOL152W_misf_G3 => YOL152W_misf_G4  (endoplasmic reticulum)

9129. YOL152W_Survaliancecplx formation of misfoled protein_Yos9p_Hrd3p_Hrd1p_Usa1p_Der1p
   YOL152W_misf_G4 => YOL152W_misf_G5  (endoplasmic reticulum)

9130. YOL152W_cycle_accumulation
   YOL152W_misf => YOL152W_misf2  (endoplasmic reticulum)

9131. YOL152W cycle accumulation sec acc kar2p complex
   160 H2O + 160 ATP + YOL152W_misf2 => 160 H+ + 160 phosphate + 160 ADP + YOL152W_misfolding_acc  (endoplasmic reticulum)

9132. YOL152W ERAD sec Dsk2p Rad23p Uba1p complex
   YOL152W_misf_G6 => YOL152W_misfolding  (cytoplasm)

9133. YOL152W_degradation_misfolding_c
   YOL152W_misfolding => YOL152W_subunit  (cytoplasm)